One subsystem of AGORA2 Salmonella enterica subsp enterica serovar Agona str 20 H 06, a genome-scale metabolic model of Salmonella enterica subsp enterica serovar Agona str 20 H 06, version 2.01: 10 reactions and 7 genes.

1. N-Acetyl-D-galactosaminyl-(N-acetylneuraminyl)-D-galactosyl-D-glucosylceramide Hydrolase
   N-Acetyl-D-galactosaminyl-1,4-beta-N-acetylneuraminyl-2,3-alpha-D- galactosyl-1,4-beta-D-glucosylceramide + H2O <-> N-acetylneuraminate + GA2  (cytosol)
   Genes: WP_000871527.1 or SA20_RS23640

2. (N-Acetylneuraminyl)-D-galactosyl-D-glucosylceramide hydrolase
   beta-D-Galactosyl-1,4-beta-D-glucosylceramide + N-acetylneuraminate <-> alpha-N-acetylneuraminosyl-(2->3)-beta-D-galactosyl-(1->4)-beta-D-glucosylceramide(1-) + H2O  (cytosol)
   Genes: WP_000871527.1 or SA20_RS23640

3. Phosphatidate Phosphatase, EC 3.1.3.4
   ceramide 1-phosphate(2-) + H2O -> N-acylsphingosine + phosphate  (cytosol)
   Genes: WP_000830109.1

4. Sphingomyelin Synthase (Homo Sapiens)
   N-acylsphingosine + Phosphatidylcholine -> diglyceride + sphingomyelin betaine  (cytosol)
   Genes: WP_000458893.1
   MetaNetX MNXR104453

5. Sphingomyelin Phosphodiesterase, EC 3.1.4.12
   H2O + sphingomyelin betaine -> choline phosphate(1-) + N-acylsphingosine + H+  (cytosol)
   Genes: SA20_RS13700 or WP_000589380.1

6. S-Adenosyl-L-Methionine:Phosphodimethylethanolamine N-Methyltransferase, EC 2.1.1.103
   Phosphodimethylethanolamine + S-Adenosyl-L-methionine <-> S-Adenosyl-L-homocysteine + choline phosphate(1-)  (cytosol)
   Genes: WP_000138962.1
   KEGG R06869; MetaNetX MNXR105386

7. S-Adenosyl-L-Methionine:Methylethanolamine Phosphate N-Methyltransferase, EC 2.1.1.103
   N-methylethanolaminium phosphate(1-) + S-Adenosyl-L-methionine <-> Phosphodimethylethanolamine + S-Adenosyl-L-homocysteine + 2 H+  (cytosol)
   Genes: WP_000138962.1
   KEGG R06868; MetaNetX MNXR105385

8. Phosphatidate Phosphatase, EC 3.1.3.4
   H2O + sphingosine 1-phosphate(1-) -> phosphate + sphingosine(1+)  (cytosol)
   Genes: WP_000830109.1

9. Sialidase, Cytosol (Neu2)
   N-acetylneuraminosyl-D-galactosyl-N-acetyl-D-galactosaminyl-(N-acetylneuraminosyl)-D-galactosyl-D-glucosylceramide dianion + H2O -> N-acetylneuraminate + ganglioside GM1  (cytosol)
   Genes: SA20_RS23640 or WP_000871527.1

10. 3-Sn-Phosphatidate Phosphohydrolase Sphingolipid Metabolism, EC 3.1.3.4
   H2O + (2S,3R)-2-azaniumyl-3-hydroxyoctadecyl phosphate -> phosphate + sphinganine(1+)  (cytosol)
   Genes: WP_000830109.1

Subsystem: Sphingolipid metabolism